MetaCyc:L-valine biosynthesis in an organism or community that the file does not name
Subsystem of Model Exported from COBRA Toolbox (emilpaulitz/PCM), a genome-scale metabolic model of an organism or community that the file does not name. It holds 12 reactions and 4 genes.

- 2 Pyruvate + H+, proton => 2-Acetolactate + CO2, carbon dioxide in the chloroplast. pyruvate:pyruvate acetaldehydetransferase (decarboxylating); (EC 2.2.1.6), encoded by ATAre_2_3G43920.
- NADPH + H+, proton + 2-Acetolactate => NADP+ + (R)-2,3-dihydroxy-3-methylbutanoate in the chloroplast. 2,3-Dihydroxy-3-methylbutanoate:NADP+ oxidoreductase (isomerizing) (EC 1.1.1.86), encoded by ATAre_2_3G53560.
- (R)-2,3-dihydroxy-3-methylbutanoate => H2O, water + 3-Methyl-2-oxobutanoate in the chloroplast. 2,3-Dihydroxy-3-methylbutanoate hydro-lyase (EC 4.2.1.9), encoded by ATAre_2_3G33010.
- H2O, water + 3-Methyl-2-oxobutanoate => (R)-2,3-dihydroxy-3-methylbutanoate in the chloroplast. 2,3-Dihydroxy-3-methylbutanoate hydro-lyase (reversible) (EC 4.2.1.9), encoded by ATAre_2_3G33010.
- NADP+ + (R)-2,3-dihydroxy-3-methylbutanoate => NADPH + H+, proton + 2-Acetolactate in the chloroplast. 2,3-Dihydroxy-3-methylbutanoate:NADP+ oxidoreductase (isomerizing) (reversible) (EC 1.1.1.86), encoded by ATAre_2_3G53560.
- 2 Pyruvate + H+, proton => 2-Acetolactate + CO2, carbon dioxide in the chloroplast. pyruvate:pyruvate acetaldehydetransferase (decarboxylating); (EC 2.2.1.6), encoded by ATAre_2_3G43920.
- NADPH + H+, proton + 2-Acetolactate => NADP+ + (R)-2,3-dihydroxy-3-methylbutanoate in the chloroplast. (R)-2,3-dihydroxy-3-methylbutanoate:NADP+ oxidoreductase (isomerizing) (reversible) (EC 1.1.1.86), encoded by ATAre_2_3G53560.
- NADP+ + (R)-2,3-dihydroxy-3-methylbutanoate => NADPH + H+, proton + 2-Acetolactate in the chloroplast. (R)-2,3-dihydroxy-3-methylbutanoate:NADP+ oxidoreductase (isomerizing) (EC 1.1.1.86), encoded by ATAre_2_3G53560.
- (R)-2,3-dihydroxy-3-methylbutanoate => H2O, water + 3-Methyl-2-oxobutanoate in the chloroplast. (R)-2,3-Dihydroxy-3-methylbutanoate hydro-lyase (EC 4.2.1.9), encoded by ATAre_2_3G33010.
- H2O, water + 3-Methyl-2-oxobutanoate => (R)-2,3-dihydroxy-3-methylbutanoate in the chloroplast. (R)-2,3-Dihydroxy-3-methylbutanoate hydro-lyase (reversible) (EC 4.2.1.9), encoded by ATAre_2_3G33010.
- Glutamate + 3-Methyl-2-oxobutanoate => alpha-Ketoglutarate, 2-Oxoglutarate + L-Valine in the chloroplast. L-Valine:2-oxoglutarate aminotransferase (reversible) (EC 2.6.1.42), encoded by ATAre_2_3G45000.
- alpha-Ketoglutarate, 2-Oxoglutarate + L-Valine => Glutamate + 3-Methyl-2-oxobutanoate in the chloroplast. L-Valine:2-oxoglutarate aminotransferase (EC 2.6.1.42), encoded by ATAre_2_3G45000.

Genes: ATAre_2_3G43920, ATAre_2_3G33010, ATAre_2_3G45000, ATAre_2_3G53560